# Cardiolipin Biosynthesis CL(i-12:0/i-16:0/i-22:0/i-20:0) (SMP0052656, PW053564)

Organism: Homo sapiens
Category: Disease

## Summary
Cardiolipin (CL) is an important component of the inner mitochondrial membrane where it constitutes about 20% of the total lipid composition. It is essential for the optimal function of numerous enzymes that are involved in mitochondrial energy metabolism. (Wikipedia) Cardiolipin biosynthesis occurs mainly in the mitochondria, but there also exists an alternative synthesis route for CDP-diacylglycerol that takes place in the endoplasmic reticulum. This second route may supplement this pathway. All membrane-localized enzymes are coloured dark green in the image. First, dihydroxyacetone phosphate (or glycerone phosphate) from glycolysis is used by the cytosolic enzyme glycerol-3-phosphate dehydrogenase [NAD(+)] to synthesize sn-glycerol 3-phosphate. Second, the mitochondrial outer membrane enzyme glycerol-3-phosphate acyltransferase esterifies an acyl-group to the sn-1 position of sn-glycerol 3-phosphate to form 1-acyl-sn-glycerol 3-phosphate (lysophosphatidic acid or LPA). Third, the enzyme 1-acyl-sn-glycerol-3-phosphate acyltransferase converts LPA into phosphatidic acid (PA or 1,2-diacyl-sn-glycerol 3-phosphate) by esterifying an acyl-group to the sn-2 position of the glycerol backbone. PA is then transferred to the inner mitochondrial membrane to continue cardiolipin synthesis. Fourth, magnesium-dependent phosphatidate cytidylyltransferase catalyzes the conversion of PA into CDP-diacylglycerol. Fifth, CDP-diacylglycerol--glycerol-3-phosphate 3-phosphatidyltransferase synthesizes phosphatidylglycerophosphate (PGP). Sixth, phosphatidylglycerophosphatase and protein-tyrosine phosphatase dephosphorylates PGP to form phosphatidylglycerol (PG). Last, cardiolipin synthase catalyzes the synthesis of cardiolipin by transferring a phosphatidyl group from a second CDP-diacylglycerol to PG. It requires a divalent metal cation cofactor. Newly synthesized cardiolipins undergo remodeling, a process carried out by the enzyme tafazzin. A mutated tafazzin gene disrupts this post-synthetic remodeling and causes Barth syndrome (BTHS), an X-linked human disease (PMID: 16973164). BTHS patients seem to lack acyl specificity and consequently, many potential cardiolipin species can exist (PMID: 16226238).

## Reactions
1. NADH + Dihydroxyacetone phosphate + Hydrogen Ion => NAD + Glycerol 3-phosphate; catalysed by Glycerol-3-phosphate dehydrogenase [NAD(+)], cytoplasmic (GPD1)
2. Isododecanoyl-CoA + Glycerol 3-phosphate => Coenzyme A + LPA(i-12:0/0:0); catalysed by Glycerol-3-phosphate acyltransferase 1, mitochondrial (GPAM)
3. LPA(i-12:0/0:0) + Isohexadecanoyl-CoA => Coenzyme A + PA(i-12:0/i-16:0); catalysed by 1-acyl-sn-glycerol-3-phosphate acyltransferase epsilon (AGPAT5)
4. Cytidine triphosphate + PA(i-12:0/i-16:0) => CDP-DG(i-12:0/i-16:0) + Pyrophosphate; catalysed by Phosphatidate cytidylyltransferase 2 (CDS2); EC 2.7.7.41
5. CDP-DG(i-12:0/i-16:0) + Glycerol 3-phosphate => Cytidine monophosphate + PGP(i-12:0/i-16:0); catalysed by CDP-diacylglycerol--glycerol-3-phosphate 3-phosphatidyltransferase, mitochondrial (PGS1); EC 2.7.8.5
6. Water + PGP(i-12:0/i-16:0) => PG(i-12:0/i-16:0) + Phosphate; catalysed by Phosphatidylglycerophosphatase and protein-tyrosine phosphatase 1 (PTPMT1)
7. PG(i-12:0/i-16:0) + CDP-DG(i-22:0/i-20:0) => Cytidine monophosphate + CL(i-12:0/i-16:0/i-22:0/i-20:0); catalysed by Cardiolipin synthase (CRLS1)

## Linked pathways
Glycolysis via Dihydroxyacetone phosphate

## Proteins
Phosphatidate cytidylyltransferase 2 (CDS2, O95674); Cardiolipin synthase (CRLS1, Q9UJA2); CDP-diacylglycerol--glycerol-3-phosphate 3-phosphatidyltransferase, mitochondrial (PGS1, Q32NB8); Glycerol-3-phosphate acyltransferase 1, mitochondrial (GPAM, Q9HCL2); Glycerol-3-phosphate dehydrogenase [NAD(+)], cytoplasmic (GPD1, P21695); Phosphatidylglycerophosphatase and protein-tyrosine phosphatase 1 (PTPMT1, Q8WUK0); 1-acyl-sn-glycerol-3-phosphate acyltransferase epsilon (AGPAT5, Q9NUQ2)

## Metabolites
CDP-DG(i-12:0/i-16:0); CDP-DG(i-22:0/i-20:0); CL(i-12:0/i-16:0/i-22:0/i-20:0); Coenzyme A; Cytidine monophosphate; Cytidine triphosphate; Dihydroxyacetone phosphate; Glycerol 3-phosphate; Hydrogen Ion; Isododecanoyl-CoA; Isohexadecanoyl-CoA; LPA(i-12:0/0:0); NAD; NADH; PA(i-12:0/i-16:0); PG(i-12:0/i-16:0); PGP(i-12:0/i-16:0); Phosphate; Pyrophosphate; Water

## References
PMID 16678169, PMID 21173190, PMID 22409430, PMID 18238778, PMID 16460752, PMID 24549054, PMID 7772607, PMID 14702039, PMID 17974005